Tepidimicrobiaceae_MAG_01__testmultiplegenomes_RAST_fbamodel_SEED_model (TheMEMOLab/SalmonMicrobialGenomeAtlas_SMGA): Pyrimidine metabolism
Organism: an organism or community that the file does not name
52 reactions and 24 genes.
The model file names no subsystems; reactions are grouped by the subsystem or pathway that their identifiers have in BiGG, VMH, KEGG or MetaCyc, so a group may be only a fragment of its pathway.

1. ATP:CMP phosphotransferase, EC 2.7.4.14, 2.7.4.25
   ATP + CMP + H+ <-> ADP + CDP  (cytosol_0)
   Genes: Tepidimicrobiaceae_MAG_01__testmultiplegenomes.RAST.CDS.1427

2. ATP dCMP phosphotransferase, EC 2.7.4.14, 2.7.4.25
   ATP + H+ + dCMP <-> ADP + dCDP  (cytosol_0)
   Genes: Tepidimicrobiaceae_MAG_01__testmultiplegenomes.RAST.CDS.1427

3. dCTP:cytidine 5'-phosphotransferase, EC 2.7.1.48
   dCTP + Cytidine <-> CMP + H+ + dCDP  (cytosol_0)
   Genes: Tepidimicrobiaceae_MAG_01__testmultiplegenomes.RAST.CDS.593 or Tepidimicrobiaceae_MAG_01__testmultiplegenomes.RAST.CDS.375

4. dCTP:uridine 5'-phosphotransferase, EC 2.7.1.48
   Uridine + dCTP <-> H+ + UMP + dCDP  (cytosol_0)
   Genes: Tepidimicrobiaceae_MAG_01__testmultiplegenomes.RAST.CDS.593 or Tepidimicrobiaceae_MAG_01__testmultiplegenomes.RAST.CDS.375

5. dATP:uridine 5'-phosphotransferase, EC 2.7.1.48
   dATP + Uridine <-> H+ + UMP + dADP  (cytosol_0)
   Genes: Tepidimicrobiaceae_MAG_01__testmultiplegenomes.RAST.CDS.593 or Tepidimicrobiaceae_MAG_01__testmultiplegenomes.RAST.CDS.375

6. Uridine 5'-monophosphate phosphohydrolase, EC 3.1.3.5
   H2O + UMP -> Phosphate + Uridine  (cytosol_0)
   Genes: Tepidimicrobiaceae_MAG_01__testmultiplegenomes.RAST.CDS.1743

7. dTTP:uridine 5'-phosphotransferase, EC 2.7.1.48
   Uridine + TTP -> H+ + UMP + dTDP  (cytosol_0)
   Genes: Tepidimicrobiaceae_MAG_01__testmultiplegenomes.RAST.CDS.593 or Tepidimicrobiaceae_MAG_01__testmultiplegenomes.RAST.CDS.375

8. dGTP:uridine 5'-phosphotransferase, EC 2.7.1.48
   dGTP + Uridine <-> H+ + UMP + dGDP  (cytosol_0)
   Genes: Tepidimicrobiaceae_MAG_01__testmultiplegenomes.RAST.CDS.593 or Tepidimicrobiaceae_MAG_01__testmultiplegenomes.RAST.CDS.375

9. ATP UMP phosphotransferase, EC 2.7.4.14, 2.7.4.22, 2.7.4.4
   ATP + H+ + UMP <-> ADP + UDP  (cytosol_0)
   Genes: Tepidimicrobiaceae_MAG_01__testmultiplegenomes.RAST.CDS.1886

10. dUTP:uridine 5'-phosphotransferase, EC 2.7.1.48
   Uridine + dUTP <-> H+ + UMP + dUDP  (cytosol_0)
   Genes: Tepidimicrobiaceae_MAG_01__testmultiplegenomes.RAST.CDS.593 or Tepidimicrobiaceae_MAG_01__testmultiplegenomes.RAST.CDS.375

11. ITP:uridine 5'-phosphotransferase, EC 2.7.1.48
   ITP + Uridine <-> H+ + IDP + UMP  (cytosol_0)
   Genes: Tepidimicrobiaceae_MAG_01__testmultiplegenomes.RAST.CDS.375

12. ITP:cytidine 5'-phosphotransferase, EC 2.7.1.48
   ITP + Cytidine <-> CMP + H+ + IDP  (cytosol_0)
   Genes: Tepidimicrobiaceae_MAG_01__testmultiplegenomes.RAST.CDS.375

13. dUTP:cytidine 5'-phosphotransferase, EC 2.7.1.48
   dUTP + Cytidine <-> CMP + H+ + dUDP  (cytosol_0)
   Genes: Tepidimicrobiaceae_MAG_01__testmultiplegenomes.RAST.CDS.593 or Tepidimicrobiaceae_MAG_01__testmultiplegenomes.RAST.CDS.375

14. dGTP:cytidine 5'-phosphotransferase, EC 2.7.1.48
   dGTP + Cytidine <-> CMP + H+ + dGDP  (cytosol_0)
   Genes: Tepidimicrobiaceae_MAG_01__testmultiplegenomes.RAST.CDS.593 or Tepidimicrobiaceae_MAG_01__testmultiplegenomes.RAST.CDS.375

15. ATP dTDP phosphotransferase, EC 2.7.4.6
   dTDP + ATP -> TTP + ADP  (cytosol_0)
   Genes: unknown gene

16. dTTP:cytidine 5'-phosphotransferase, EC 2.7.1.48
   TTP + Cytidine -> CMP + H+ + dTDP  (cytosol_0)
   Genes: Tepidimicrobiaceae_MAG_01__testmultiplegenomes.RAST.CDS.593 or Tepidimicrobiaceae_MAG_01__testmultiplegenomes.RAST.CDS.375

17. UTP:uridine 5'-phosphotransferase, EC 2.7.1.48
   UTP + Uridine -> UDP + H+ + UMP  (cytosol_0)
   Genes: Tepidimicrobiaceae_MAG_01__testmultiplegenomes.RAST.CDS.593 or Tepidimicrobiaceae_MAG_01__testmultiplegenomes.RAST.CDS.375

18. Uridine ribohydrolase, EC 3.2.2.3, 3.2.2.8
   H2O + Uridine <-> Uracil + D-Ribose  (cytosol_0)
   Genes: Tepidimicrobiaceae_MAG_01__testmultiplegenomes.RAST.CDS.1059

19. uracil hydro lyase adding D ribose 5 phosphatepseudouridine 5 phosphate forming, EC 3.2.-.-, 4.2.1.70
   Uracil + ribose-5-phosphate -> H2O + Pseudouridine 5'-phosphate  (cytosol_0)
   Genes: Tepidimicrobiaceae_MAG_01__testmultiplegenomes.RAST.CDS.322

20. UMP diphosphate phospho alpha D ribosyltransferase, EC 2.4.2.9
   Uracil + PRPP -> PPi + H+ + UMP  (cytosol_0)
   Genes: Tepidimicrobiaceae_MAG_01__testmultiplegenomes.RAST.CDS.955 and Tepidimicrobiaceae_MAG_01__testmultiplegenomes.RAST.CDS.1685

21. Uridine phosphate alpha D ribosyltransferase, EC 2.4.2.2, 2.4.2.3
   Phosphate + Uridine <-> Uracil + Ribose 1-phosphate  (cytosol_0)
   Genes: Tepidimicrobiaceae_MAG_01__testmultiplegenomes.RAST.CDS.1447

22. deoxyuridine:orthophosphate 2-deoxy-D-ribosyltransferase, EC 2.4.2.1, 2.4.2.23, 2.4.2.3
   Phosphate + Deoxyuridine <-> Uracil + deoxyribose-1-phosphate  (cytosol_0)
   Genes: (Tepidimicrobiaceae_MAG_01__testmultiplegenomes.RAST.CDS.1053 or Tepidimicrobiaceae_MAG_01__testmultiplegenomes.RAST.CDS.1180) or Tepidimicrobiaceae_MAG_01__testmultiplegenomes.RAST.CDS.1447

23. thymidine phosphate deoxy alpha D ribosyltransferase, EC 2.4.2.2, 2.4.2.4
   Phosphate + Thymidine <-> Thymine + deoxyribose-1-phosphate  (cytosol_0)
   Genes: Tepidimicrobiaceae_MAG_01__testmultiplegenomes.RAST.CDS.1447

24. Cytidine:orthophosphate alpha-D-ribosyltransferase, EC 2.4.2.2
   Phosphate + Cytidine <-> Cytosine + Ribose 1-phosphate  (cytosol_0)
   Genes: Tepidimicrobiaceae_MAG_01__testmultiplegenomes.RAST.CDS.1447

25. Cytosine aminohydrolase, EC 3.5.4.1
   H2O + H+ + Cytosine -> NH3 + Uracil  (cytosol_0)
   Genes: Tepidimicrobiaceae_MAG_01__testmultiplegenomes.RAST.CDS.1253 or Tepidimicrobiaceae_MAG_01__testmultiplegenomes.RAST.CDS.1252

26. Cytidine ribohydrolase, EC 3.2.2.3, 3.2.2.8
   H2O + Cytidine <-> D-Ribose + Cytosine  (cytosol_0)
   Genes: Tepidimicrobiaceae_MAG_01__testmultiplegenomes.RAST.CDS.1059

27. GTP:uridine 5'-phosphotransferase, EC 2.7.1.48
   GTP + Uridine -> GDP + H+ + UMP  (cytosol_0)
   Genes: Tepidimicrobiaceae_MAG_01__testmultiplegenomes.RAST.CDS.375

28. ATP:uridine 5'-phosphotransferase, EC 2.7.1.48
   ATP + Uridine -> ADP + H+ + UMP  (cytosol_0)
   Genes: Tepidimicrobiaceae_MAG_01__testmultiplegenomes.RAST.CDS.375

29. dATP:cytidine 5'-phosphotransferase, EC 2.7.1.48
   dATP + Cytidine <-> CMP + H+ + dADP  (cytosol_0)
   Genes: Tepidimicrobiaceae_MAG_01__testmultiplegenomes.RAST.CDS.593 or Tepidimicrobiaceae_MAG_01__testmultiplegenomes.RAST.CDS.375

30. 2'-Deoxycytidine 5'-monophosphate phosphohydrolase, EC 3.1.3.-, 3.1.3.5
   H2O + dCMP -> Phosphate + Deoxycytidine  (cytosol_0)
   Genes: Tepidimicrobiaceae_MAG_01__testmultiplegenomes.RAST.CDS.1743

31. Deoxycytidine aminohydrolase, EC 3.5.4.14, 3.5.4.5
   H2O + H+ + Deoxycytidine -> NH3 + Deoxyuridine  (cytosol_0)
   Genes: Tepidimicrobiaceae_MAG_01__testmultiplegenomes.RAST.CDS.107

32. dCMP aminohydrolase, EC 3.5.4.12
   H2O + H+ + dCMP -> NH3 + dUMP  (cytosol_0)
   Genes: Tepidimicrobiaceae_MAG_01__testmultiplegenomes.RAST.CDS.1334

33. 2 Deoxyuridine 5 monophosphate phosphohydrolase, EC 3.1.3.5
   H2O + dUMP -> Phosphate + Deoxyuridine  (cytosol_0)
   Genes: Tepidimicrobiaceae_MAG_01__testmultiplegenomes.RAST.CDS.1743 or Tepidimicrobiaceae_MAG_01__testmultiplegenomes.RAST.CDS.1743

34. Cytidine-5'-monophosphate phosphohydrolase, EC 3.1.3.5, 3.1.3.91
   H2O + CMP -> Phosphate + Cytidine  (cytosol_0)
   Genes: Tepidimicrobiaceae_MAG_01__testmultiplegenomes.RAST.CDS.1743

35. GTP:cytidine 5'-phosphotransferase, EC 2.7.1.-, 2.7.1.48
   GTP + Cytidine -> GDP + CMP + H+  (cytosol_0)
   Genes: Tepidimicrobiaceae_MAG_01__testmultiplegenomes.RAST.CDS.375

36. ATP:cytidine 5'-phosphotransferase, EC 2.7.1.-, 2.7.1.213, 2.7.1.48
   ATP + Cytidine -> ADP + CMP + H+  (cytosol_0)
   Genes: Tepidimicrobiaceae_MAG_01__testmultiplegenomes.RAST.CDS.375

37. UTP:cytidine 5'-phosphotransferase, EC 2.7.1.48
   UTP + Cytidine -> UDP + CMP + H+  (cytosol_0)
   Genes: Tepidimicrobiaceae_MAG_01__testmultiplegenomes.RAST.CDS.375

38. Cytidine aminohydrolase, EC 3.5.4.5
   H2O + H+ + Cytidine -> NH3 + Uridine  (cytosol_0)
   Genes: Tepidimicrobiaceae_MAG_01__testmultiplegenomes.RAST.CDS.107

39. Thymidylate 5'-phosphohydrolase, EC 3.1.3.35, 3.1.3.5
   H2O + dTMP -> Phosphate + Thymidine  (cytosol_0)
   Genes: Tepidimicrobiaceae_MAG_01__testmultiplegenomes.RAST.CDS.1743

40. 5-Methylcytosine aminohydrolase, EC 3.5.4.1
   H2O + H+ + 5-Methylcytosine -> NH3 + Thymine  (cytosol_0)
   Genes: Tepidimicrobiaceae_MAG_01__testmultiplegenomes.RAST.CDS.1253 or Tepidimicrobiaceae_MAG_01__testmultiplegenomes.RAST.CDS.1252

41. P1 P4 bis5 uridyl tetraphosphate uridylohydrolase, EC 3.6.1.17
   H2O + UppppU -> UTP + H+ + UMP  (cytosol_0)
   Genes: Tepidimicrobiaceae_MAG_01__testmultiplegenomes.RAST.CDS.97

42. Uridine triphosphate pyrophosphohydrolase, EC 3.6.1.19, 3.6.1.8
   H2O + UTP -> PPi + 2 H+ + UMP  (cytosol_0)
   Genes: Tepidimicrobiaceae_MAG_01__testmultiplegenomes.RAST.CDS.1312

43. UTP L glutamine amido ligase ADP forming, EC 6.3.4.2
   H2O + ATP + L-Glutamine + UTP -> ADP + Phosphate + L-Glutamate + CTP + 2 H+  (cytosol_0)
   Genes: Tepidimicrobiaceae_MAG_01__testmultiplegenomes.RAST.CDS.236 or Tepidimicrobiaceae_MAG_01__testmultiplegenomes.RAST.CDS.213

44. 2 Deoxyuridine 5 triphosphate oxydized thioredoxin 2 oxidoreductase, EC 1.17.4.2
   CTP + trdrd -> H2O + dCTP + trdox  (cytosol_0)
   Genes: Tepidimicrobiaceae_MAG_01__testmultiplegenomes.RAST.CDS.896

45. NADPH oxidized thioredoxin oxidoreductase, EC 1.6.4.5, 1.8.1.9
   NADPH + H+ + trdox <-> NADP + trdrd  (cytosol_0)
   Genes: Tepidimicrobiaceae_MAG_01__testmultiplegenomes.RAST.CDS.502

46. 2 Deoxyuridine 5 triphosphate oxydized thioredoxin 2 oxidoreductase, EC 1.17.4.2
   UTP + trdrd -> H2O + dUTP + trdox  (cytosol_0)
   Genes: Tepidimicrobiaceae_MAG_01__testmultiplegenomes.RAST.CDS.896

47. dUTP nucleotidohydrolase, EC 3.6.1.19, 3.6.1.23
   H2O + dUTP -> PPi + 2 H+ + dUMP  (cytosol_0)
   Genes: Tepidimicrobiaceae_MAG_01__testmultiplegenomes.RAST.CDS.1394

48. CTP diphosphohydrolase diphosphate forming, EC 3.6.1.-, 3.6.1.65, 3.6.1.8
   H2O + CTP -> PPi + CMP + 2 H+  (cytosol_0)
   Genes: Tepidimicrobiaceae_MAG_01__testmultiplegenomes.RAST.CDS.1312

49. UTP:ammonia ligase(ADP-forming), EC 6.3.4.2
   ATP + NH3 + UTP -> ADP + Phosphate + CTP + 2 H+  (cytosol_0)
   Genes: Tepidimicrobiaceae_MAG_01__testmultiplegenomes.RAST.CDS.236 or Tepidimicrobiaceae_MAG_01__testmultiplegenomes.RAST.CDS.213

50. 5,6-Dihydrouracil amidohydrolase, EC 3.5.2.2
   H2O + Hydrouracil -> H+ + 3-Ureidopropanoate  (cytosol_0)
   Genes: Tepidimicrobiaceae_MAG_01__testmultiplegenomes.RAST.CDS.1843

51. 5,6-Dihydrothymine amidohydrolase, EC 3.5.2.2
   H2O + Dihydrothymine -> H+ + 3-Ureidoisobutyrate  (cytosol_0)
   Genes: Tepidimicrobiaceae_MAG_01__testmultiplegenomes.RAST.CDS.1843

52. ATP UDP phosphotransferase, EC 2.7.4.6
   ATP + UDP -> UTP + ADP  (cytosol_0)
   Genes: unknown gene

Genes: Tepidimicrobiaceae_MAG_01__testmultiplegenomes.RAST.CDS.1427, Tepidimicrobiaceae_MAG_01__testmultiplegenomes.RAST.CDS.593, Tepidimicrobiaceae_MAG_01__testmultiplegenomes.RAST.CDS.375, Tepidimicrobiaceae_MAG_01__testmultiplegenomes.RAST.CDS.1743, Tepidimicrobiaceae_MAG_01__testmultiplegenomes.RAST.CDS.896, Tepidimicrobiaceae_MAG_01__testmultiplegenomes.RAST.CDS.1253, Tepidimicrobiaceae_MAG_01__testmultiplegenomes.RAST.CDS.1252, Tepidimicrobiaceae_MAG_01__testmultiplegenomes.RAST.CDS.1334, Tepidimicrobiaceae_MAG_01__testmultiplegenomes.RAST.CDS.1312, Tepidimicrobiaceae_MAG_01__testmultiplegenomes.RAST.CDS.1447, Tepidimicrobiaceae_MAG_01__testmultiplegenomes.RAST.CDS.322, Tepidimicrobiaceae_MAG_01__testmultiplegenomes.RAST.CDS.955, Tepidimicrobiaceae_MAG_01__testmultiplegenomes.RAST.CDS.1685, Tepidimicrobiaceae_MAG_01__testmultiplegenomes.RAST.CDS.1059, Tepidimicrobiaceae_MAG_01__testmultiplegenomes.RAST.CDS.236, Tepidimicrobiaceae_MAG_01__testmultiplegenomes.RAST.CDS.213, Tepidimicrobiaceae_MAG_01__testmultiplegenomes.RAST.CDS.97, Tepidimicrobiaceae_MAG_01__testmultiplegenomes.RAST.CDS.107, Tepidimicrobiaceae_MAG_01__testmultiplegenomes.RAST.CDS.1843, Tepidimicrobiaceae_MAG_01__testmultiplegenomes.RAST.CDS.1886, Tepidimicrobiaceae_MAG_01__testmultiplegenomes.RAST.CDS.1053, Tepidimicrobiaceae_MAG_01__testmultiplegenomes.RAST.CDS.1180, Tepidimicrobiaceae_MAG_01__testmultiplegenomes.RAST.CDS.1394, Tepidimicrobiaceae_MAG_01__testmultiplegenomes.RAST.CDS.502